One subsystem of Path2Models BMID000000142844, a genome-scale metabolic model of Escherichia coli Xuzhou21: 6 reactions and 9 genes.
The model assigns no subsystems; reactions are grouped by the KEGG pathway of their KEGG reaction, so a group may be only a fragment of its pathway. Arrows are two-way because the pipeline did not curate directions.

reaction | equation | compartment | EC | gene rule | PMID
Phosphonoacetate phosphonohydrolase | H2O + hydrogen phosphonatoacetate(2-) <=> H(+) + acetate + phosphate | intracellular | 3.11.1.2 | CDCO157_4775 | -
acetyl-CoA:demethylphosphinothricin N-acetyltransferase | H(+) + CoA + N-acetyl demethylphosphinothricin <=> acetyl-CoA(4-) + demethyl-phosphinothricin | intracellular | 2.3.1.- | CDCO157_1897 | -
RXN0-6732.c | H(+) + methylphosphonate + ATP <=> alpha-D-ribose 1-methylphosphonate 5-triphosphate + adenine | intracellular | 2.7.8.37 | CDCO157_4764 or CDCO157_4767 or CDCO157_4768 or CDCO157_4769 | -
RXN0-6733.c | 2 H(+) + diphosphate(3-) + alpha-D-ribose 1-methylphosphonate 5-phosphate <=> alpha-D-ribose 1-methylphosphonate 5-triphosphate + H2O | intracellular | 3.6.1.63 | CDCO157_4763 | -
alpha-D-Ribose 1-methylphosphonate 5-phosphate <=> alpha-D-Ribose-1,2-cyclic-phosphate-5-phosphate + Methane | alpha-D-ribose 1-methylphosphonate 5-phosphate <=> kegg_C20440 + methane | intracellular | 4.7.1.1 | CDCO157_4766 | -
alpha-D-Ribose-1,2-cyclic-phosphate-5-phosphate + H2O <=> D-Ribose 1,5-bisphosphate | kegg_C20440 + H2O <=> alpha-D-ribose 1,5-bisphosphate | intracellular | 3.1.4.55 | CDCO157_4760 | -

Genes: CDCO157_4775, CDCO157_1897, CDCO157_4764, CDCO157_4767, CDCO157_4768, CDCO157_4769, CDCO157_4763, CDCO157_4766, CDCO157_4760

Subsystem: Phosphonate and phosphinate metabolism